Glycerophospholipid metabolism in Mycoplasmoides genitalium G37
Subsystem of 243273.25 (emmamglass/PATHGENN), a genome-scale metabolic model of Mycoplasmoides genitalium G37. It holds 5 reactions and 5 genes.
The model file names no subsystems; reactions are grouped by the subsystem or pathway that their identifiers have in BiGG, VMH, KEGG or MetaCyc, so a group may be only a fragment of its pathway.
The model names genes by KEGG entries, such as mge:MG_293. These are probably homologs, not this organism's own genes.

- Glycerophosphoethanolamine + H2O -> Glycerol-3-phosphate + Aminoethanol + H+ in the cytosol. Glycerophosphodiester phosphodiesterase (Glycerophosphoethanolamine) (EC 3.1.4.2, 3.1.4.46), encoded by mge:MG_293 or mge:MG_385.
- FAD + Glycerol-3-phosphate <-> FADH2 + Glycerone-phosphate in the cytosol. RXN-6841 (EC 1.1.5.3, 1.1.99.5), encoded by mge:MG_039.
- Glycerol-3-phosphate + CDP-diacylglycerol <-> Phosphatidylglycerophosphate + CMP + H+ in the cytosol. CDPdiacylglycerol:sn-glycerol-3-phosphate 3-phosphatidyltransferase (EC 2.7.8.5), encoded by mge:MG_114.
- Glycerophosphocholine + H2O -> Choline + H+ + Glycerol-3-phosphate in the cytosol. Sn-Glycero-3-Phosphocholine Glycerophosphohydrolase (EC 3.1.4.2, 3.1.4.46), encoded by mge:MG_293 or mge:MG_385.
- 1,2-diacyl-sn-glycerol 3-phosphate + CTP <-> CDP-diacylglycerol + PPi in the cytosol. CTP:phosphatidate cytidyltransferase (EC 2.7.7.41), encoded by mge:MG_437.

Genes: mge:MG_293, mge:MG_385, mge:MG_039, mge:MG_437, mge:MG_114